1340842.3 (emmamglass/PATHGENN), a genome-scale metabolic model of Campylobacter jejuni subsp. jejuni str. RM3420: subsystems with one or two reactions
The model file names no subsystems; reactions are grouped by the subsystem or pathway that their identifiers have in BiGG, VMH, KEGG or MetaCyc, so a group may be only a fragment of its pathway.
Identifiers like xyl:ET495_11770 are KEGG genes, often of other species, which seem to stand in for this genome's matching genes.

- Chloral hydrate + NADH + H+ <-> Trichloroethanol + H2O + NAD in the cytosol. Trichloroethanol:NAD+ oxidoreductase (EC 1.1.1.1), encoded by xyl:ET495_11770.
- 1,2-Dihydronaphthalene-1,2-diol + NADP -> 1,2-Naphthalenediol + NADPH + H+ in the cytosol. 1,2-Dihydronaphthalene-1,2-diol dehydrogenase (EC 1.3.1.20), encoded by ppeo:ABE82_04575 or pkb:B4V02_20495.
Subsystem: Metabolism of xenobiotics by cytochrome P450

- cis-3-Chloro-2-propene-1-ol + NAD <-> cis-3-Chloroallyl aldehyde + NADH + H+ in the cytosol. cis-3-Chloro-2-propene-1-ol:NAD+ oxidoreductase (EC 1.1.1.1), encoded by xyl:ET495_11770.
- Ethyne + H2O + ATP + H+ + Reducedferredoxin <-> Ethylene + ADP + Phosphate + Oxidizedferredoxin in the cytosol. Reduced Ferredoxin:Acetylene Oxidoreductase (Atp-Hydrolysing) (EC 1.18.6.1), encoded by mae:Maeo_0506 or ctyk:CTK_C16040.
Subsystem: Chloroalkane and chloroalkene degradation

- (2-Naphthyl)methanol + NAD <-> 2-Naphthaldehyde + NADH + H+ in the cytosol. Alcohol:Nad+ Oxidoreductase (EC 1.1.1.1), encoded by xyl:ET495_11770.
- 1-Naphthalenemethanol + NAD <-> 1-Naphthaldehyde + NADH + H+ in the cytosol. 1-Hydroxymethylnaphthalene:Nad+ Oxidoreductase (EC 1.1.1.1), encoded by xyl:ET495_11770.
Subsystem: Naphthalene degradation

- 1-Alcohol + NAD <-> RCHO + NADH + H+ in the cytosol. primary_alcohol:NAD+ oxidoreductase (EC 1.1.1.1, 1.1.1.71), encoded by xyl:ET495_11770.
Subsystem: Fatty Acid Degradation

- 3,4-Dihydroxymandelaldehyde + NADH + H+ <-> 3,4-Dihydroxyphenylethyleneglycol + NAD in the cytosol. 3,4-Dihydroxyphenylglycolaldehyde Reductase (EC 1.1.1.1), encoded by xyl:ET495_11770.
- 3-Fumarylpyruvate + H2O -> Pyruvate + H+ + Fumarate in the cytosol. 3-Fumarylpyruvate Fumarylhydrolase (EC 3.7.1.-, 3.7.1.20, 3.7.1.5), encoded by gsr:GS3922_09205.
Subsystem: Tyrosine metabolism

- Retinol + NAD <-> Retinal + NADH + H+ in the cytosol. Retinol Dehydrogenase (EC 1.1.1.1, 1.1.1.105), encoded by xyl:ET495_11770.
Subsystem: Retinol metabolism

- Molybdopterin + ATP <-> 5'-O-{[({[(5aR,8R,9aR)-2-amino-4-oxo-6-sulfanyl-7-sulfido-3,5,5a,8,9a,10-hexahydro-4H-pyrano[3,2-g]pteridin-8-yl]methoxy}phosphinato)oxy]phosphinato}adenosine + PPi in the cytosol. ATP:molybdopterin adenylyltransferase (EC 2.7.7.75), encoded by cje:Cj0725c.
- Molybdate + 5'-O-{[({[(5aR,8R,9aR)-2-amino-4-oxo-6-sulfanyl-7-sulfido-3,5,5a,8,9a,10-hexahydro-4H-pyrano[3,2-g]pteridin-8-yl]methoxy}phosphinato)oxy]phosphinato}adenosine + H+ <-> Mo-molybdopterin + H2O + AMP in the cytosol. Adenylyl-Molybdopterin:Molybdate Molybdate Transferase (Amp-Forming) (EC 2.10.1.1), encoded by cje:Cj0857c or fpl:Ferp_1948 or aai:AARI_04680 or iva:Isova_2221 or pds:CAY62_06185 or cju:C8J_1422.
Subsystem: molybdenum cofactor biosynthesis

- UDP-glucose <-> UDP-galactose in the cytosol. 4-epimerase (EC 5.1.3.2), encoded by cjj:CJJ81176_1148.
Subsystem: Galactose metabolism

- 3-Phosphonopyruvate -> Phosphoenolpyruvate + H+ in the cytosol. Phosphoenolpyruvate 2,3-phosphonomutase (EC 5.4.2.9), encoded by nja:NSJP_1710.
Subsystem: Phosphonate and phosphinate metabolism

- CMP-KDO + kdo2-lipid iva <-> Kdo3-lipid IVA + CMP + H+ in the cytosol. Cmp-3-Deoxy-D-Manno-Oct-2-Ulosonate:(Kdo)2-Lipid Iva 3-Deoxy-D-Manno-Oct-2-Ulosonate Transferase [(2->8) Glycosidic Bond-Forming] (EC 2.4.99.14), encoded by cjj:CJJ81176_0730 or hor:Hore_18890 or ntn:D5366_02860 or hhl:Halha_2401.
Subsystem: Kdo transfer to lipid IVA III (Chlamydia)

- L-Aspartate + H+ -> beta-Alanine + CO2 in the cytosol. L-Aspartate 1-Carboxy-Lyase (Beta-Alanine-Forming) (EC 4.1.1.11, 4.1.1.15), encoded by cje:Cj0296c or hey:MWE_1561.
- beta-Alanine + Pantoate + ATP -> PAN + PPi + AMP + 2 H+ in the cytosol. Pantoate:Beta-Alanine Ligase (Amp-Forming) (EC 6.3.2.1), encoded by cje:Cj0297c.
Subsystem: beta-Alanine metabolism

- 6-Thioinosine 5'-monophosphate + H2O + NAD <-> 6-Thioxanthine 5'-monophosphate + NADH + H+ in the cytosol. 6-thioinosine 5'-monophosphate:NAD+ oxidoreductase (EC 1.1.1.205), encoded by cju:C8J_0999 or net:Neut_2250.
- H2O + ATP + L-Glutamine + 6-Thioxanthine 5'-monophosphate <-> 6-Thioguanosine monophosphate + PPi + AMP + L-Glutamate + 3 H+ in the cytosol. 6-Thioxanthine 5'-Monophosphate:L-Glutamine Amido-Ligase (Amp-Forming) (EC 6.3.5.2), encoded by cjq:UC78_1200.
Subsystem: Drug metabolism - other enzymes

- NADPH + FMN + H+ <-> NADP + FMNH2 in the cytosol. FMN reductase (EC 1.5.1.-, 1.5.1.29, 1.5.1.38), encoded by arh:AHiyo8_35660.
Subsystem: Butirosin and neomycin biosynthesis

- Itaconate + ATP + CoA <-> Itaconyl-CoA + ADP + Phosphate in the cytosol. Itaconate--CoA ligase (ADP-forming) (EC 6.2.1.5), encoded by cjj:CJJ81176_0559 or cjer:H730_03540.
Subsystem: C5-Branched dibasic acid metabolism

- ATP + CoA + Propionate -> PPi + AMP + H+ + Propionyl-CoA in the cytosol. Propionate--Coa Ligase (EC 6.2.1.1, 6.2.1.17), encoded by cje:Cj1537c.
Subsystem: beta-alanine biosynthesis II

- UTP + Glucose-1-phosphate <-> PPi + UDP-glucose in the cytosol. GALU (EC 2.7.7.9), encoded by cje:Cj1536c.
- beta-D-Xylose + NADP <-> D-Xylonolactone + NADPH + H+ in the cytosol. D-xylose:NADP+ 1-oxidoreductase (EC 1.1.1.179), encoded by ppeo:ABE82_04575 or pkb:B4V02_20495.
Subsystem: Pentose and glucuronate interconversions

- D-fructose-6-phosphate + Glyceraldehyde3-phosphate <-> D-Xylulose5-phosphate + D-Erythrose4-phosphate in the cytosol. Transketolase, Putative (EC 2.2.1.1), encoded by cjz:M635_03915.
- Glycerone-phosphate + D-Erythrose4-phosphate <-> Sedoheptulose 1,7-bisphosphate in the cytosol. Sedoheptulose 1,7-Bisphosphate D-Glyceraldehyde-3-Phosphate-Lyase (EC 4.1.2.-, 4.1.2.13), encoded by cjj:CJJ81176_0625.
Subsystem: Carbon fixation in photosynthetic organisms

- 2-Hydroxy-5-methyl-cis,cis-muconate <-> 2-Oxo-5-methyl-cis-muconate in the cytosol. 2-Hydroxy-5-Methyl-Cis,Cis-Muconate 2-Oxo-5-Methyl-Cis-Muconate Isomerase (EC 5.3.2.-), encoded by cjj:CJJ81176_0297 or cjy:QZ67_01333.
Subsystem: Xylene degradation

- Cerebroside + 5-acetamido-3,5-dideoxy-D-glycero-beta-D-galacto-non-2-ulopyranosonate <-> GM4 + H2O in the cytosol. Acylneuraminyl hydrolase (EC 3.2.1.18), encoded by avt:NCTC3438_00966.
Subsystem: Sphingolipid metabolism

- Aminofructose 6-phosphate + ribose-5-phosphate <-> Iminoerythrose 4-phosphate + Sedoheptulose7-phosphate in the cytosol. 1-deoxy-1-imino-D-erythrose 4-phosphate synthase (EC 2.2.1.1), encoded by cjz:M635_03915.
Subsystem: Biosynthesis of ansamycins

- 3-Oxostearoyl-CoA + NADPH + H+ <-> 3-Hydroxystearoyl-CoA + NADP in the cytosol. rxn07573 (EC 1.1.1.-), encoded by cjj:CJJ81176_0461 or pmx:PERMA_1399.
Subsystem: Biosynthesis of unsaturated fatty acids

- Glu-tRNA(Gln) + H2O + ATP + L-Glutamine <-> Gln-tRNA(Gln) + ADP + Phosphate + L-Glutamate + H+ in the cytosol. Glu-Trna(Gln):L-Glutamine Amido-Ligase(Adp-Forming) (EC 6.3.5.7), encoded by cjj:CJJ81176_1212 or cjej:N564_01027 or cjj:CJJ81176_0421.
- Asn-tRNA(Asn) + ADP + Phosphate + L-Glutamate + 2 H+ <-> Asp-tRNA(Asn) + H2O + ATP + L-Glutamine in the cytosol. Asp-tRNA(Asn):L-glutamine amido-ligase (ADP-forming) (EC 6.3.5.6), encoded by cjj:CJJ81176_1212 or cjej:N564_01027 or cjj:CJJ81176_0421.
Subsystem: Aminoacyl-tRNA biosynthesis

- dTDP-3-oxo-4,6-dideoxy-D-glucose + L-Glutamate <-> dTDP-3-amino-3,4,6-trideoxy-D-glucose + 2-Oxoglutarate in the cytosol. Dtdp-3-Amino-3,4,6-Trideoxy-D-Glucose:2-Oxoglutarate Aminotransferase (EC 2.6.1.-), encoded by acti:UA75_17820.
Subsystem: Polyketide sugar unit biosynthesis

- 1-Radyl-2-acyl-sn-glycero-3-phosphocholine + H2O <-> Carboxylic acid + 1-Alkyl-sn-glycero-3-phosphocholine + H+ in the cytosol. Plasmanylcholine 2-acylhydrolase (EC 3.1.1.4), encoded by cjj:CJJ81176_1350.
- Plasmenylethanolamine + H2O <-> 1-Alkenylglycerophosphoethanolamine + Carboxylic acid + H+ in the cytosol. Plasmenylethanolamine 2-acylhydrolase (EC 3.1.1.4), encoded by cjj:CJJ81176_1350.
Subsystem: Ether lipid metabolism

- NH3 + Toxopyrimidine -> (4-amino-2-methylpyrimidin-5-yl)methanaminium + H2O + H+ in the cytosol. 4-amino-5-aminomethyl-2-methylpyrimidine aminohydrolase (EC 3.5.99.2), encoded by cjj:CJJ81176_0466.
Subsystem: base-degraded thiamine salvage

- H+ + H2CO3 <-> H2O + CO2 in the cytosol. Carbonic acid hydro-lyase (EC 4.2.1.1), encoded by cje:Cj0237.
Subsystem: cyanate degradation

- Acrylamide + H2O -> Acrylate + NH3 in the cytosol. Acrylamidase (EC 3.5.1.4), encoded by lagg:B0E33_10030 or vei:Veis_0353.
- NH3 + PACT -> Benzyl cyanide + 2 H2O + H+ in the cytosol. NIT2 (NITRILASE 2) (EC 3.5.5.1), encoded by cji:CJSA_0999.
Subsystem: Styrene degradation

- H2O + H+ + 5-Methylthioadenosine <-> 5'-Deoxy-5'-methylthioinosine + NH3 in the cytosol. S-Methyl-5'-Thioadenosine Amidohydrolase (EC 3.5.4.31), encoded by mvn:Mevan_0800.
Subsystem: S-methyl-5'-thioadenosine degradation III

- D-Ribulose5-phosphate <-> D-Arabinose5-phosphate in the cytosol. D-Arabinose-5-Phosphate Aldose-Ketose-Isomerase (EC 5.3.1.13), encoded by cjl:PJ17_07570.
Subsystem: superpathway of (Kdo)2-lipid A biosynthesis

- 5-Fluoromuconolactone + H2O <-> F- + 2 H+ + Maleylacetate in the cytosol. 5-fluoromuconolactone lactonohydrolase (EC 3.1.1.45), encoded by xba:C7S18_18470 or jab:VN23_09965.
- 4-Fluoromuconolactone + H2O <-> 2 H+ + F- + Maleylacetate in the cytosol. 4-fluoromuconolactone lactonohydrolase (EC 3.1.1.45), encoded by xba:C7S18_18470 or jab:VN23_09965.
Subsystem: Fluorobenzoate degradation

- 2-Chloro-5-methyl-cis-dienelactone + H2O <-> 2-Chloro-5-methylmaleylacetate + H+ in the cytosol. Dienelactone Hydrolase (EC 3.1.1.45), encoded by xba:C7S18_18470 or jab:VN23_09965.
- 3-Chloro-2-methylmaleylacetate + H+ -> 3-Chloro-2-methyldienelactone + H2O in the cytosol. Dienelactone Hydrolase (EC 3.1.1.45), encoded by xba:C7S18_18470 or jab:VN23_09965.
Subsystem: Toluene degradation

- O-Acetyl-L-serine + Selenide <-> Selenocysteine + Acetate in the cytosol. O3-Acetyl-L-serine acetate-lyase (adding hydrogen sulfide) (EC 2.5.1.47), encoded by cje:Cj0912c.
Subsystem: superpathway of seleno-compound metabolism

- L-Ascorbate 6-phosphate + H2O <-> 3-keto-L-gulonate-6-phosphate in the cytosol. L-ascorbate 6-phosphate lactonase (EC 3.1.1.-), encoded by slg:SLGD_01534.
Subsystem: Ascorbate and aldarate metabolism

- 4-Coumarate + H+ -> 4-Vinylphenol + CO2 in the cytosol. phenylacrylic acid decarboxylase (EC 4.1.1.-), encoded by cjj:CJJ81176_0789.
- Caffeate + H+ -> 3,4-Dihydroxystyrene + CO2 in the cytosol. rxn02415 (EC 4.1.1.-), encoded by cjj:CJJ81176_0789.
Subsystem: Phenylpropanoid biosynthesis

- DAOC + O2 + 2-Oxoglutarate -> Deacetylcephalosporin C + CO2 + Succinate in the cytosol. rxn03544 (EC 1.14.11.26), encoded by aab:A4R43_03240.
Subsystem: Penicillin and cephalosporin biosynthesis

- UDPglucuronate <-> UDPgalacturonate in the cytosol. UDP glucuronic epimerase (EC 5.1.3.6), encoded by deo:CAY53_10930.
Subsystem: Starch and sucrose metabolism

- Isobutyryl-CoA + 9 NADPH + 8 H+ + 2 Malonyl-acyl-carrierprotein- <-> (E)-8-methyl-6-nonenoate + 5 H2O + 9 NADP + CoA + 2 ACP in the cytosol. rxn41088_c, no gene assigned.
- 3 H2O + H+ + Isobutyryl-CoA + 2 Malonyl-acyl-carrierprotein- <-> 4 O2 + CoA + 2 ACP + (E)-8-methyl-6-nonenoate in the cytosol. RXN-8926, no gene assigned.
Subsystem: capsaicin biosynthesis

- H2O + Phenylacetyl-CoA + 2 Ubiquinone-8 -> Phenylglyoxylyl-CoA + 2 Ubiquinol-8 in the cytosol. phenylacetyl-CoA dehydrogenase (EC 1.17.5.1), no gene assigned.
Subsystem: anaerobic aromatic compound degradation (Thauera aromatica)

- 2 Fe2+ [extracellular] <-> 2 Fe2+ [cytosol]. RXN-9458.ce, no gene assigned.
Subsystem: iron reduction and absorption

- Pyruvate + L-Aspartate4-semialdehyde -> Dihydrodipicolinate + 2 H2O + H+ in the cytosol. L-Aspartate-4-Semialdehyde Hydro-Lyase (Adding Pyruvate And Cyclizing) (EC 4.2.1.52), no gene assigned.
Subsystem: L-lysine biosynthesis I

- 2 N5-formyl-N5-hydroxy-L-ornithine + L-2,4-Diaminobutyrate + L-Glutamate + L-Lysine + L-Arginine + 2 L-Serine + L-Tyrosine + 2 L-Threonine <-> ferribactin + 12 H2O in the cytosol. RXN-11126, no gene assigned.
- 11 ATP + L-Glutamate + L-Lysine + L-Arginine + 2 L-Serine + L-Tyrosine + 2 L-Threonine + L-2,4-Diaminobutyrate + 2 N5-formyl-N5-hydroxy-L-ornithine <-> H2O + 11 PPi + 11 AMP + 22 H+ + ferribactin in the cytosol. rxn42091_c, no gene assigned.
Subsystem: pyoverdine I biosynthesis

- Oxalate + 2 Oxidized-ferredoxins <-> 2 CO2 + 2 Reduced-ferredoxins in the cytosol. rxn45616_c (EC 1.2.7.10), no gene assigned.
Subsystem: oxalate degradation I

- 3 H+ + H2S + L-Aspartate4-semialdehyde + 2 Reduced-ferredoxins <-> H2O + Homocysteine + 2 Oxidized-ferredoxins in the cytosol. rxn41427_c (EC 2.8.1.m), no gene assigned.
Subsystem: L-methionine biosynthesis IV (archaea)

- 16 H2O + 16 ATP + N2 + 8 Reduced-ferredoxins <-> 16 ADP + 16 Phosphate + 2 NH3 + 6 H+ + H2 + 8 Oxidized-ferredoxins in the cytosol. NITROGENASE-RXN (EC 1.18.6.1), no gene assigned.
Subsystem: nitrogen fixation I (ferredoxin)